Pathway: Carbon metabolism - Candidatus Nitrosotenuis sp. DW1
KEGG pathway niu01200
Organism: Candidatus Nitrosotenuis sp. DW1 (Prokaryotes > Archaea > Nitrososphaerota > Nitrosotenuis)
Projected from a reference pathway through KEGG orthologs, so not all of it need apply to this organism.
Class: Pathway map

## Citrate cycle, first carbon oxidation, oxaloacetate => 2-oxoglutarate (module M00010, complete in this genome)
Step 1: Oxaloacetate + Acetyl-CoA <=> Citrate. Citrate + CoA <=> Acetyl-CoA + H2O + Oxaloacetate (R00351, EC 2.3.3.1, 2.3.3.5). Catalysed by citrate synthase: DSQ19_06340.
Step 2: Citrate => Isocitrate. Citrate <=> cis-Aconitate + H2O (R01325, EC 4.2.1.3). Catalysed by aconitate hydratase: DSQ19_08330. Then: Isocitrate <=> cis-Aconitate + H2O (R01900, EC 4.2.1.3). Catalysed by aconitate hydratase: DSQ19_08330. Alternatively: Citrate <=> Isocitrate (R01324, EC 4.2.1.3). Catalysed by aconitate hydratase: DSQ19_08330.
Step 3: Isocitrate <=> 2-Oxoglutarate. Isocitrate + NAD+ <=> 2-Oxoglutarate + CO2 + NADH + H+ (R00709, EC 1.1.1.41). Catalysed by isocitrate dehydrogenase (NAD+): DSQ19_07765.

## Reductive pentose phosphate cycle (Calvin cycle) (module M00165, partly present)
Step 1: CO2 + D-Ribulose 1,5-bisphosphate => 3-Phospho-D-glycerate. Reaction R00024. No gene is listed for this step.
Step 2: 3-Phospho-D-glycerate <=> 3-Phospho-D-glyceroyl phosphate. ATP + 3-Phospho-D-glycerate <=> ADP + 3-Phospho-D-glyceroyl phosphate (R01512, EC 2.7.2.3). Catalysed by phosphoglycerate kinase: pgk (DSQ19_02510).
Step 3: 3-Phospho-D-glyceroyl phosphate <=> D-Glyceraldehyde 3-phosphate. D-Glyceraldehyde 3-phosphate + Orthophosphate + NAD+ <=> 3-Phospho-D-glyceroyl phosphate + NADH + H+ (R01061, EC 1.2.1.59). Catalysed by glyceraldehyde-3-phosphate dehydrogenase (NAD(P)+) (phosphorylating): DSQ19_04860. Alternatively: D-Glyceraldehyde 3-phosphate + Orthophosphate + NADP+ <=> 3-Phospho-D-glyceroyl phosphate + NADPH + H+ (R01063, EC 1.2.1.59). Catalysed by glyceraldehyde-3-phosphate dehydrogenase (NAD(P)+) (phosphorylating): DSQ19_04860.
Step 4: D-Glyceraldehyde 3-phosphate <=> Glycerone phosphate (R01015, EC 5.3.1.1). Catalysed by triosephosphate isomerase (TIM): tpiA (DSQ19_05630).
Step 5: D-Glyceraldehyde 3-phosphate + Glycerone phosphate <=> D-Fructose 1,6-bisphosphate. D-Fructose 1,6-bisphosphate <=> Glycerone phosphate + D-Glyceraldehyde 3-phosphate (R01068, EC 4.1.2.13). Catalysed by fructose 1,6-bisphosphate aldolase/phosphatase: DSQ19_06045; fructose-bisphosphate aldolase / 2-amino-3,7-dideoxy-D-threo-hept-6-ulosonate synthase: DSQ19_02830.
Step 6: D-Fructose 1,6-bisphosphate => D-Fructose 6-phosphate. D-Fructose 1,6-bisphosphate + H2O <=> D-Fructose 6-phosphate + Orthophosphate (R00762, EC 3.1.3.11). Catalysed by fructose 1,6-bisphosphate aldolase/phosphatase: DSQ19_06045.
Step 7: D-Fructose 6-phosphate + D-Glyceraldehyde 3-phosphate <=> D-Erythrose 4-phosphate + D-Xylulose 5-phosphate (R01067, EC 2.2.1.1). Catalysed by transketolase: DSQ19_08575, DSQ19_08580.
Step 8: D-Erythrose 4-phosphate + Glycerone phosphate => Sedoheptulose 1,7-bisphosphate. Reaction R01829. No gene is listed for this step.
Step 9: From the product of step 7: D-Erythrose 4-phosphate + D-Fructose 6-phosphate <=> Sedoheptulose 7-phosphate + D-Glyceraldehyde 3-phosphate. Sedoheptulose 7-phosphate + D-Glyceraldehyde 3-phosphate <=> D-Erythrose 4-phosphate + D-Fructose 6-phosphate (R08575, EC 2.2.1.2). Catalysed by transaldolase: fsa (DSQ19_08570).
Step 10: From the product of step 8: Sedoheptulose 1,7-bisphosphate => Sedoheptulose 7-phosphate. Reaction R01845. No gene is listed for this step.
Step 11: Sedoheptulose 7-phosphate + D-Glyceraldehyde 3-phosphate <=> D-Ribose 5-phosphate + D-Xylulose 5-phosphate (R01641, EC 2.2.1.1). Catalysed by transketolase: DSQ19_08575, DSQ19_08580.
Step 12: D-Ribose 5-phosphate <=> D-Ribulose 5-phosphate (R01056, EC 5.3.1.6). Catalysed by ribose 5-phosphate isomerase A: DSQ19_09060.
Step 13: From the product of step 11: D-Xylulose 5-phosphate <=> D-Ribulose 5-phosphate. Reaction R01529. No gene is listed for this step.
Step 14: D-Ribulose 5-phosphate => D-Ribulose 1,5-bisphosphate. Reaction R01523. No gene is listed for this step.

## Glycolysis (Embden-Meyerhof pathway), glucose => pyruvate (module M00001, partly present)
Step 1: alpha-D-Glucose => alpha-D-Glucose 6-phosphate. Reaction R01786 or R02189 or R09085. No gene is listed for this step.
Step 2: alpha-D-Glucose 6-phosphate <=> D-Fructose 6-phosphate (R13199, EC 5.3.1.9). Catalysed by glucose/mannose-6-phosphate isomerase: DSQ19_01470.
Step 3: D-Fructose 6-phosphate => D-Fructose 1,6-bisphosphate. Reaction R00756 or R05805. No gene is listed for this step.
Step 4: D-Fructose 1,6-bisphosphate <=> Glycerone phosphate + D-Glyceraldehyde 3-phosphate. Reaction R01068 (DSQ19_06045, DSQ19_02830), as in step 5 of module M00165.
Step 5: Glycerone phosphate <=> D-Glyceraldehyde 3-phosphate. Reaction R01015 (tpiA), as in step 4 of module M00165.
Step 6: D-Glyceraldehyde 3-phosphate <=> 3-Phospho-D-glyceroyl phosphate. Reaction R01061 (DSQ19_04860), as in step 3 of module M00165. Alternatively: Reaction R01063 (DSQ19_04860), as in step 3 of module M00165.
Step 7: 3-Phospho-D-glyceroyl phosphate <=> 3-Phospho-D-glycerate. Reaction R01512 (pgk), as in step 2 of module M00165.
Step 8: 3-Phospho-D-glycerate <=> 2-Phospho-D-glycerate. 2-Phospho-D-glycerate <=> 3-Phospho-D-glycerate (R01518, EC 5.4.2.11, 5.4.2.12). Catalysed by 2,3-bisphosphoglycerate-dependent phosphoglycerate mutase: DSQ19_09490; 2,3-bisphosphoglycerate-independent phosphoglycerate mutase: DSQ19_02750.
Step 9: 2-Phospho-D-glycerate <=> Phosphoenolpyruvate. 2-Phospho-D-glycerate <=> Phosphoenolpyruvate + H2O (R00658, EC 4.2.1.11). Catalysed by enolase 1/2/3: DSQ19_01745.
Step 10: Phosphoenolpyruvate => Pyruvate. Reaction R00200. No gene is listed for this step.

## Citrate cycle (TCA cycle, Krebs cycle) (module M00009, partly present)
Step 1: Acetyl-CoA + Oxaloacetate <=> Citrate. Reaction R00351 (DSQ19_06340), as in step 1 of module M00010.
Step 2: Citrate => Isocitrate. Reaction R01325 (DSQ19_08330), as in step 2 of module M00010. Then: Reaction R01900 (DSQ19_08330), as in step 2 of module M00010. Alternatively: Reaction R01324 (DSQ19_08330), as in step 2 of module M00010.
Step 3: Isocitrate <=> 2-Oxoglutarate. Reaction R00709 (DSQ19_07765), as in step 3 of module M00010.
Step 4: 2-Oxoglutarate + Enzyme N6-(lipoyl)lysine => [Dihydrolipoyllysine-residue succinyltransferase] S-succinyldihydrolipoyllysine. Reaction R00621 then R03316 or R01700. No gene is listed for this step.
Step 5: [Dihydrolipoyllysine-residue succinyltransferase] S-succinyldihydrolipoyllysine => Succinyl-CoA + Enzyme N6-(dihydrolipoyl)lysine. Reaction R02570. No gene is listed for this step.
Step 6: Enzyme N6-(dihydrolipoyl)lysine => Enzyme N6-(lipoyl)lysine. Reaction R07618. No gene is listed for this step.
Alternative to steps 4-5: 2-Oxoglutarate <=> Succinyl-CoA. 2 Reduced ferredoxin + Succinyl-CoA + CO2 + 2 H+ <=> 2 Oxidized ferredoxin + 2-Oxoglutarate + CoA (R01197, EC 1.2.7.11, 1.2.7.3). Catalysed by 2-oxoglutarate/2-oxoacid ferredoxin oxidoreductase subunit alpha: DSQ19_02165; 2-oxoglutarate/2-oxoacid ferredoxin oxidoreductase subunit beta: DSQ19_02170.
Step 7: Succinyl-CoA <=> Succinate. ATP + Succinate + CoA <=> ADP + Orthophosphate + Succinyl-CoA (R00405, EC 6.2.1.5). Catalysed by succinyl-CoA synthetase alpha subunit: DSQ19_06565; succinyl-CoA synthetase beta subunit: DSQ19_06560.
Step 8: Succinate <=> Fumarate. Quinone + Succinate <=> Hydroquinone + Fumarate (R02164, EC 1.3.5.1). Catalysed by succinate dehydrogenase flavoprotein subunit: DSQ19_08865; succinate dehydrogenase iron-sulfur subunit: DSQ19_08850; succinate dehydrogenase cytochrome b subunit: DSQ19_08860; succinate dehydrogenase membrane anchor subunit: DSQ19_08855.
Step 9: Fumarate <=> (S)-Malate. Reaction R01082. No gene is listed for this step.
Step 10: (S)-Malate <=> Oxaloacetate. (S)-Malate + NAD+ <=> Oxaloacetate + NADH + H+ (R00342, EC 1.1.1.37). Catalysed by malate dehydrogenase: DSQ19_01005, DSQ19_01860.

## Serine biosynthesis, glycerate-3P => serine (module M00020, partly present)
Step 1: 3-Phospho-D-glycerate => 3-Phosphonooxypyruvate. 3-Phospho-D-glycerate + NAD+ <=> 3-Phosphonooxypyruvate + NADH + H+ (R01513, EC 1.1.1.95). Catalysed by D-3-phosphoglycerate dehydrogenase / 2-oxoglutarate reductase: DSQ19_07145.
Step 2: 3-Phosphonooxypyruvate => O-Phospho-L-serine. Reaction R04173. No gene is listed for this step.
Step 3: O-Phospho-L-serine => L-Serine. O-Phospho-L-serine + H2O <=> L-Serine + Orthophosphate (R00582, EC 3.1.3.3). Catalysed by phosphoserine phosphatase: serB (DSQ19_03750).

## Propanoyl-CoA metabolism, propanoyl-CoA => succinyl-CoA (module M00741, partly present)
Step 1: Propanoyl-CoA => (S)-Methylmalonyl-CoA. Reaction R01859. No gene is listed for this step.
Step 2: (S)-Methylmalonyl-CoA => (R)-Methylmalonyl-CoA. (R)-Methylmalonyl-CoA <=> (S)-Methylmalonyl-CoA (R02765, EC 5.1.99.1). Catalysed by methylmalonyl-CoA/ethylmalonyl-CoA epimerase: mce (DSQ19_05715).
Step 3: (R)-Methylmalonyl-CoA <=> Succinyl-CoA (R00833, EC 5.4.99.2). Catalysed by methylmalonyl-CoA mutase, N-terminal domain: DSQ19_05720; methylmalonyl-CoA mutase, C-terminal domain: DSQ19_05745.

## Further reactions
3-Hydroxypropionyl-CoA => Propenoyl-CoA. 3-Hydroxypropionyl-CoA <=> Propenoyl-CoA + H2O (R03045, EC 4.2.1.116). Catalysed by 3-hydroxypropionyl-coenzyme A dehydratase: DSQ19_03120.
4-Hydroxybutyryl-CoA <=> Crotonoyl-CoA. 4-Hydroxybutyryl-CoA <=> Crotonoyl-CoA + H2O (R10782, EC 4.2.1.120). Catalysed by 4-hydroxybutyryl-CoA dehydratase / vinylacetyl-CoA-Delta-isomerase: DSQ19_09180.
Crotonoyl-CoA <=> (S)-3-Hydroxybutanoyl-CoA. (S)-3-Hydroxybutanoyl-CoA <=> Crotonoyl-CoA + H2O (R03026, EC 4.2.1.17). Catalysed by enoyl-CoA hydratase / 3-hydroxyacyl-CoA dehydrogenase: DSQ19_06010.
(S)-3-Hydroxybutanoyl-CoA <=> Acetoacetyl-CoA. (S)-3-Hydroxybutanoyl-CoA + NAD+ <=> Acetoacetyl-CoA + NADH + H+ (R01975, EC 1.1.1.35). Catalysed by enoyl-CoA hydratase / 3-hydroxyacyl-CoA dehydrogenase: DSQ19_06010.
Acetoacetyl-CoA <=> Acetyl-CoA. 2 Acetyl-CoA <=> CoA + Acetoacetyl-CoA (R00238, EC 2.3.1.9). Catalysed by acetyl-CoA C-acetyltransferase: DSQ19_00805.
Acetyl-CoA <=> Pyruvate. 2 Reduced ferredoxin + Acetyl-CoA + CO2 + 2 H+ <=> 2 Oxidized ferredoxin + Pyruvate + CoA (R01196, EC 1.2.7.11). Catalysed by 2-oxoglutarate/2-oxoacid ferredoxin oxidoreductase subunit alpha: DSQ19_02165; 2-oxoglutarate/2-oxoacid ferredoxin oxidoreductase subunit beta: DSQ19_02170.
(2S)-Ethylmalonyl-CoA <=> (2R)-Ethylmalonyl-CoA (R09979, EC 5.1.99.1). Catalysed by methylmalonyl-CoA/ethylmalonyl-CoA epimerase: mce.
Glycine => L-Serine. 5,10-Methylenetetrahydrofolate + Glycine + H2O <=> Tetrahydrofolate + L-Serine (R00945, EC 2.1.2.1). Catalysed by glycine hydroxymethyltransferase: DSQ19_10495.
D-Glycerate => 2-Phospho-D-glycerate. D-Glycerate + ATP <=> 2-Phospho-D-glycerate + ADP (R08572, EC 2.7.1.165). Catalysed by glycerate 2-kinase: DSQ19_06360.
(S)-Malate <=> Pyruvate. (S)-Malate + NAD+ <=> Pyruvate + CO2 + NADH + H+ (R00214, EC 1.1.1.38). Catalysed by malate dehydrogenase (oxaloacetate-decarboxylating): DSQ19_09175.
5-Methyl-5,6,7,8-tetrahydromethanopterin + Coenzyme M => 2-(Methylthio)ethanesulfonate. 5-Methyl-5,6,7,8-tetrahydromethanopterin + Coenzyme M + 2 Sodium cation(side 1) <=> 5,6,7,8-Tetrahydromethanopterin + 2-(Methylthio)ethanesulfonate + 2 Sodium cation(side 2) (R04347, EC 7.2.1.4). Catalysed by tetrahydromethanopterin S-methyltransferase subunit A: DSQ19_00180.
Acetate => Acetyl-CoA. ATP + Acetate + CoA <=> AMP + Diphosphate + Acetyl-CoA (R00235, EC 6.2.1.1). Catalysed by acetyl-CoA synthetase: DSQ19_05175.
10-Formyltetrahydrofolate => 5,10-Methenyltetrahydrofolate. 5,10-Methenyltetrahydrofolate + H2O <=> 10-Formyltetrahydrofolate + H+ (R01655, EC 3.5.4.9). Catalysed by methylenetetrahydrofolate dehydrogenase (NADP+) / methenyltetrahydrofolate cyclohydrolase: DSQ19_06535.
5,10-Methenyltetrahydrofolate => 5,10-Methylenetetrahydrofolate. 5,10-Methylenetetrahydrofolate + NADP+ <=> 5,10-Methenyltetrahydrofolate + NADPH (R01220, EC 1.5.1.5). Catalysed by methylenetetrahydrofolate dehydrogenase (NADP+) / methenyltetrahydrofolate cyclohydrolase: DSQ19_06535.
Methane => Methanol. Methane + Hydroquinone + Oxygen <=> Methanol + Quinone + H2O (R09518, EC 1.14.18.3). Catalysed by methane monooxygenase subunit A: DSQ19_08460; methane/ammonia monooxygenase subunit B: DSQ19_08475; methane/ammonia monooxygenase subunit C: DSQ19_08470.
D-Ribose 5-phosphate <=> 5-Phospho-alpha-D-ribose 1-diphosphate. ATP + D-Ribose 5-phosphate <=> AMP + 5-Phospho-alpha-D-ribose 1-diphosphate (R01049, EC 2.7.6.1). Catalysed by ribose-phosphate pyrophosphokinase: DSQ19_01115, DSQ19_10380.
(Z)-But-2-ene-1,2,3-tricarboxylate <=> (2S,3R)-3-Hydroxybutane-1,2,3-tricarboxylate. (2S,3R)-3-Hydroxybutane-1,2,3-tricarboxylate <=> (Z)-But-2-ene-1,2,3-tricarboxylate + H2O (R04425, EC 4.2.1.99). Catalysed by aconitate hydratase A / 2-methylisocitrate dehydratase: DSQ19_08330.
alpha-D-Glucose 6-phosphate <=> beta-D-Fructose 6-phosphate (R02740, EC 5.3.1.9). Catalysed by glucose/mannose-6-phosphate isomerase: DSQ19_01470.
L-Serine => Ammonia + Pyruvate. L-Serine <=> Pyruvate + Ammonia (R00220, EC 4.3.1.19). Catalysed by threonine dehydratase: DSQ19_05060.
Links Coenzyme M + 5-Methyl-H4SPT and 2-(Methylthio)ethanesulfonate + Tetrahydrosarcinapterin. 5-Methyl-H4SPT + Coenzyme M + 2 Sodium cation(side 1) <=> Tetrahydrosarcinapterin + 2-(Methylthio)ethanesulfonate + 2 Sodium cation(side 2) (R12291, EC 7.2.1.4). Catalysed by tetrahydromethanopterin S-methyltransferase subunit A: DSQ19_00180.

## Modules complete in this genome
Citrate cycle, first carbon oxidation, oxaloacetate => 2-oxoglutarate (M00010)
PRPP biosynthesis, ribose-5P => PRPP (M00005)
